GCA_000018045.1 (dienerlab/2026_strain_course): mupirocin biosynthesis
Organism: an organism or community that the file does not name
3 reactions and 7 genes.

1. Malonyl-CoA:[acyl-carrier-protein] S-malonyltransferase, EC 2.3.1.39
   Malonyl-CoA + ACP -> CoA + Malonyl-acyl-carrierprotein-  (cytosol)
   Genes: CP000822_1_1631 or CP000822_1_2785 or CP000822_1_983

2. malonyl-[acyl-carrier-protein] carboxy-lyase, EC 2.3.1.-, 2.3.1.41, 4.1.1.-
   H+ + Malonyl-acyl-carrierprotein- -> CO2 + Acetyl-ACP  (cytosol)
   Genes: CP000822_1_3957 or CP000822_1_3958

3. dTDP-4-amino-4,6-dideoxy-D-glucose acetyltransferase, EC 2.3.1.39
   Acetyl-CoA + dTDP-4-amino-4,6-dideoxy-D-galactose -> H+ + CoA + dTDP-4-acetamido-4,6-dideoxy-D-galactose  (cytosol)
   Genes: CP000822_1_110 or CP000822_1_1631 or CP000822_1_3423